Alanine and Aspartate Metabolism in Pseudomonas putida KT2440
Subsystem of Pseudomonas putida KT2440 (matthiaskoenig/cy3sbml), a genome-scale metabolic model of Pseudomonas putida KT2440. It holds 9 reactions.
The model file names no subsystems; reactions are grouped by the subsystem or pathway that their identifiers have in BiGG, VMH, KEGG or MetaCyc, so a group may be only a fragment of its pathway.

- L-Alanine ⇌ D-Alanine in the cytosol. alanine racemase (EC 5.1.1.1), no gene assigned.
- H2O + FAD + D-Alanine → Pyruvate + FADH2 + Ammonium in the cytosol. D-Amino acid dehydrogenase (EC 1.4.99.1), no gene assigned.
- 2-Oxoglutarate + L-Alanine ⇌ L-Glutamate + Pyruvate in the cytosol. L-alanine transaminase (EC 2.6.1.2), no gene assigned.
- 2-Oxoglutarate + L-Aspartate ⇌ L-Glutamate + Oxaloacetate in the cytosol. aspartate transaminase (EC 2.6.1.1), no gene assigned.
- H+ + NADPH + 4-Phospho-L-aspartate → Phosphate + NADP+ + L-Aspartate 4-semialdehyde in the cytosol. R aspartate semialdehyde - dehydrogenase-irreversible, no gene assigned.
- L-Asparagine + H2O → L-Aspartate + Ammonium in the cytosol. L-asparaginase (EC 3.5.1.1, 3.5.1.38, 3.5.5.4), no gene assigned.
- H2O + L-Aspartate + ATP + L-Glutamine → Diphosphate + L-Glutamate + L-Asparagine + H+ + AMP in the cytosol. asparagine synthase (glutamine-hydrolysing) (EC 6.3.5.4), no gene assigned.
- H2O + L-Aspartate + O2 → Hydrogen peroxide + Oxaloacetate + Ammonium in the cytosol. L-aspartate oxidase (EC 1.4.3.16, 1.4.3.2), no gene assigned.
- L-Aspartate → Fumarate + Ammonium in the cytosol. L-aspartase (EC 4.3.1.1), no gene assigned.